SRR9219915.asm1 (Gibbons-Lab/2021_microbiome_course_data): Galactose metabolism
Organism: an organism or community that the file does not name
3 reactions and 2 genes.
The model file names no subsystems; reactions are grouped by the subsystem or pathway that their identifiers have in BiGG, VMH, KEGG or MetaCyc, so a group may be only a fragment of its pathway.

1. Galactose-6-phosphate isomerase
   D-Galactose 6-phosphate <=> D-Tagatose 6-phosphate  (cytosol)

2. Galactose 1 phosphate uridylyltransferase, EC 2.7.7.10, 2.7.7.64
   Alpha-D-Galactose 1-phosphate + H+ + UTP <=> Diphosphate + UDPgalactose  (cytosol)
   Genes: k141_28_19

3. Raffinose galactohydrolase, EC 3.2.1.22
   H2O + Raffinose => D-Galactose + Sucrose  (cytosol)
   Genes: k141_11_10